One subsystem of KBase model GCF_000175215.2, a genome-scale metabolic model of Asticcacaulis excentricus CB 48: 4 reactions and 4 genes.
The model file names no subsystems; reactions are grouped by the subsystem or pathway that their identifiers have in BiGG, VMH, KEGG or MetaCyc, so a group may be only a fragment of its pathway.

reaction | equation | compartment | EC | gene rule | PMID
D-Fructose 1-phosphate D-glyceraldehyde-3-phosphate-lyase | D-fructose-1-phosphate <=> Glycerone-phosphate + D-Glyceraldehyde | cytosol | 4.1.2.13 | ASTEX_RS08215 | -
L-Rhamnose ketol-isomerase | L-Rhamnose <=> L-Rhamnulose | cytosol | 5.3.1.14 | ASTEX_RS10770 | -
D-Mannose 6-phosphate 1,6-phosphomutase | D-mannose-6-phosphate <=> D-Mannose1-phosphate | cytosol | 5.4.2.8 | ASTEX_RS11400 | -
GDP:D-mannose-1-phosphate guanylyltransferase | GDP + D-Mannose1-phosphate <=> Phosphate + GDP-mannose | cytosol | 2.7.7.22 | ASTEX_RS11020 | -

Subsystem: Fructose and mannose metabolism